One subsystem of SRR9222373.asm1 (Gibbons-Lab/2021_microbiome_course_data), a genome-scale metabolic model of an organism or community that the file does not name: 6 reactions and 6 genes.
The model file names no subsystems; reactions are grouped by the subsystem or pathway that their identifiers have in BiGG, VMH, KEGG or MetaCyc, so a group may be only a fragment of its pathway.

reaction | equation | compartment | EC | gene rule | PMID
ABG4t2 | 4-aminobenzoate-glutamate [extracellular space] + H+ [extracellular space] => 4-aminobenzoate-glutamate [cytosol] + H+ [cytosol] | several | - | k141_14_18 | -
NAt6 | H+ [extracellular space] + Sodium [extracellular space] => H+ [cytosol] + Sodium [cytosol] | several | - | k141_27_235 | -
D sorbitol transport in via proton symport | H+ [extracellular space] + D-Sorbitol [extracellular space] => H+ [cytosol] + D-Sorbitol [cytosol] | several | - | - | -
XANt3 | Uracil [extracellular space] + Xanthine [extracellular space] => Uracil [cytosol] + Xanthine [cytosol] | several | - | k141_29_42 | -
Major Facilitator(MFS) TCDB:2.A.18.6.3 | L-Aspartate [extracellular space] + Sodium [extracellular space] => L-Aspartate [cytosol] + Sodium [cytosol] | several | - | k141_27_173 or k141_27_264 | -
Major Facilitator(MFS) TCDB:2.A.1.14.6 | Sodium [extracellular space] + Phosphate [extracellular space] => Sodium [cytosol] + Phosphate [cytosol] | several | - | k141_12_78 | -

Genes: k141_14_18, k141_27_235, k141_29_42, k141_27_173, k141_27_264, k141_12_78

Subsystem: Secondary transporters